blankName (QuantitativeBiology/ai-hackathon-humangem): Heme degradation
Organism: Homo sapiens
3 reactions and 3 genes.

reaction | equation | compartment | EC | gene rule | PMID
MAR01450: Heme Oxygenase 1 | 5 H+ + heme + 3 NADPH + 3 O2 -> biliverdin + CO + Fe2+ + 3 H2O + 3 NADP+ | cytosol | 1.14.99.3 | HMOX1 or HMOX2 | 16356137
MAR07813: Bilirubin Di-Glucuronide Production | bilirubin-monoglucuronoside + UDP-glucuronate -> bilirubin-bisglucuronoside + UDP | endoplasmic reticulum | - | UGT1A8 | 6806320, 19880533
MAR11321: UDP-Glucuronosyltransferase 1-10 Precursor, Cytosol | bilirubin + UDP-glucuronate <-> bilirubin-monoglucuronoside + UDP | cytosol | - | - | 21749716